A KEGG organism pathway
Organism: Alteromonas sp. CI.11.F.A3 (Prokaryotes > Bacteria > other Gammaproteobacteria > Alteromonas)
Derived from the reference map by orthology, which does not show that the pathway is active here.
Only part of this genome's gene assignments is listed here.

Genes:
  secG (R1T43_11940): preprotein translocase subunit SecG [K03075]
  secY (R1T43_03155): preprotein translocase subunit SecY [K03076]

This pathway is Quorum sensing - Alteromonas sp. CI.11.F.A3.
KEGG pathway altf02024
Class: Cellular Processes > Cellular community - prokaryotes
